Pantothenate and CoA biosynthesis in Propionibacterium acnes (strain KPA171202 / DSM 16379)
Subsystem of Path2Models BMID000000141310, a genome-scale metabolic model of Propionibacterium acnes (strain KPA171202 / DSM 16379). It holds 18 reactions and 20 genes.
The model assigns no subsystems; reactions are grouped by the KEGG pathway of their KEGG reaction, so a group may be only a fragment of its pathway. Arrows are two-way because the pipeline did not curate directions.

1. pyruvate:pyruvate acetaldehydetransferase (decarboxylating) (MNXR392_i), EC 2.2.1.6, 4.1.3.18
   H(+) + 2 pyruvate <=> CO(2) + 2-acetyllactate  (intracellular)
   Genes: PPA1373 or MetaCyc_GHO9_1491_MONOMER

2. 2,3-Dihydroxy-3-methylbutanoate:NADP+ oxidoreductase (isomerizing) (MNXR3145_i), EC 1.1.1.86
   H(+) + 2-acetyllactate + NADPH <=> NADP(+) + 2,3-dihydroxy-3-methylbutanoate  (intracellular)
   Genes: PPA1372 or MetaCyc_GHO9_1394_MONOMER

3. 2,3-Dihydroxy-3-methylbutanoate hydro-lyase (MNXR1535_i), EC 4.2.1.9
   2,3-dihydroxy-3-methylbutanoate <=> H2O + 3-methyl-2-oxobutanoate  (intracellular)

4. L-Valine:2-oxoglutarate aminotransferase (MNXR32586_i), EC 2.6.1.42, 2.6.1.6
   3-methyl-2-oxobutanoate + L-glutamate <=> L-valine zwitterion + 2-oxoglutarate  (intracellular)
   Genes: PPA1368 or MetaCyc_GHO9_1391_MONOMER

5. 5,10-Methylenetetrahydrofolate:3-methyl-2-oxobutanoate hydroxymethyltransferase (MNXR3626_i), EC 2.1.2.11
   (6R)-5,10-methylenetetrahydrofolate + H2O + 3-methyl-2-oxobutanoate <=> (6S)-5,6,7,8-tetrahydrofolate + 2-dehydropantoate  (intracellular)

6. (R)-Pantoate:NADP+ 2-oxidoreductase (MNXR1788_i), EC 1.1.1.169
   H(+) + NADPH + 2-dehydropantoate <=> NADP(+) + (R)-pantoate  (intracellular)
   Genes: PPA0985 or MetaCyc_GHO9_996_MONOMER

7. (R)-Pantoate:beta-alanine ligase (AMP-forming) (MNXR4088_i), EC 6.3.2.1
   H(+) + diphosphate(3-) + AMP + (R)-pantothenate <=> beta-alanine zwitterion + ATP + (R)-pantoate  (intracellular)
   Genes: MetaCyc_GHO9_1222_MONOMER

8. N-[(R)-4'-Phosphopantothenoyl]-L-cysteine carboxy-lyase (MNXR4382_i), EC 4.1.1.36
   H(+) + N-[(R)-4-phosphonatopantothenoyl]-L-cysteinate <=> CO(2) + D-pantetheine 4'-phosphate  (intracellular)
   Genes: PPA1192 or MetaCyc_GHO9_1205_MONOMER

9. ATP:pantothenate 4'-phosphotransferase (MNXR5843_i), EC 2.7.1.33, 2.7.1.34
   H(+) + D-pantetheine 4'-phosphate + ADP <=> pantetheine + ATP  (intracellular)
   Genes: PPA1799

10. ATP:pantetheine-4'-phosphate adenylyltransferase (MNXR4514_i), EC 2.7.7.3
   H(+) + ATP + D-pantetheine 4'-phosphate <=> diphosphate(3-) + 3'-dephospho-CoA(2-)  (intracellular)
   Genes: PPA1463 or MetaCyc_GHO9_1486_MONOMER

11. ATP:dephospho-CoA 3'-phosphotransferase (MNXR1772_i), EC 2.7.1.24
   H(+) + CoA + ADP <=> ATP + 3'-dephospho-CoA(2-)  (intracellular)
   Genes: PPA0785 or MetaCyc_GHO9_795_MONOMER

12. Dephospho-CoA nucleotidohydrolase (MNXR1773_i), EC 3.6.1.9
   H2O + 3'-dephospho-CoA(2-) <=> 2 H(+) + AMP + D-pantetheine 4'-phosphate  (intracellular)
   Genes: PPA1463

13. [Acyl-carrier-protein] 4'-pantetheine-phosphohydrolase (MNXR35616_i), EC 3.1.4.14
   H2O + holo-[acyl-carrier protein] <=> apo-[acyl-carrier protein] + D-pantetheine 4'-phosphate  (intracellular)

14. CoA:apo-[acyl-carrier-protein] pantetheinephosphotransferase (MNXR35618_i), EC 2.7.8.-, 2.7.8.7
   CoA + apo-[acyl-carrier protein] <=> adenosine 3',5'-bisphosphate + holo-[acyl-carrier protein]  (intracellular)
   Genes: PPA1793 or PPA1291 or MetaCyc_GHO9_1812_MONOMER

15. (R)-4'-Phosphopantothenate:L-cysteine ligase (MNXR4401_i), EC 6.3.2.5
   H(+) + diphosphate(3-) + AMP + N-[(R)-4-phosphonatopantothenoyl]-L-cysteinate <=> ATP + (R)-4'-phosphopantothenate + L-cysteine zwitterion  (intracellular)
   Genes: PPA1192

16. (R)-4'-Phosphopantothenate:L-cysteine ligase (MNXR4400_i), EC 6.3.2.5
   (R)-4'-phosphopantothenate + L-cysteine zwitterion + CTP(3-) <=> H(+) + diphosphate(3-) + CMP + N-[(R)-4-phosphonatopantothenoyl]-L-cysteinate  (intracellular)
   Genes: PPA1192 or MetaCyc_GHO9_1205_MONOMER

17. ATP:pantothenate 4'-phosphotransferase (MNXR15661_i), EC 2.7.1.33
   H(+) + N-[(R)-4-phosphonatopantothenoyl]-L-cysteinate + ADP <=> ATP + N-[(R)-pantothenoyl]-L-cysteinate  (intracellular)
   Genes: PPA1799

18. ATP:pantothenate 4'-phosphotransferase (MNXR4362_i), EC 2.7.1.33
   H(+) + (R)-4'-phosphopantothenate + ADP <=> ATP + (R)-pantothenate  (intracellular)
   Genes: PPA1799 or MetaCyc_GHO9_1816_MONOMER